filtered-Reactions.tbl (DriesClose/Validation-PaRMMoSaHN): 2-methyl-branched fatty acid beta-oxidation
Organism: an organism or community that the file does not name
20 reactions and 2 genes.

- CoA + 3-Oxoadipyl-CoA => Acetyl-CoA + Succinyl-CoA in the cytosol. Succinyl-CoA:acetyl-CoA C-acyltransferase (EC 2.3.1.9, 2.3.1.16), encoded by OCPOBL_18985. KEGG R00829; MetaNetX MNXR94967.
- Acetyl-CoA + Propionyl-CoA <=> CoA + 2-Methylacetoacetyl-CoA in the cytosol. acetyl-CoA:propanoyl-CoA 2-C-acetyltransferase (EC 2.3.1.9, 2.3.1.16), encoded by OCPOBL_18985. KEGG R00927; MetaNetX MNXR95195.
- Acetyl-CoA + Butyryl-CoA <=> CoA + 3-Oxohexanoyl-CoA in the cytosol. butanoyl-CoA:acetyl-CoA C-butanoyltransferase (EC 2.3.1.9, 2.3.1.16), encoded by OCPOBL_18985. KEGG R01177; MetaNetX MNXR95196.
- Acetyl-CoA + Octanoyl-CoA <=> CoA + 3-Oxodecanoyl-CoA in the cytosol. Octanoyl-CoA:acetyl-CoA C-acyltransferase (EC 2.3.1.9, 2.3.1.16), encoded by OCPOBL_18985. KEGG R03778; MetaNetX MNXR95198.
- Acetyl-CoA + Myristoyl-CoA <=> CoA + 3-Oxopalmitoyl-CoA in the cytosol. myristoyl-CoA:acetylCoA C-myristoyltransferase (EC 2.3.1.9, 2.3.1.16), encoded by OCPOBL_18985. KEGG R03991; MetaNetX MNXR95203.
- Acetyl-CoA + Decanoyl-CoA <=> CoA + 3-Oxododecanoyl-CoA in the cytosol. Decanoyl-CoA:acetyl-CoA C-acyltransferase (EC 2.3.1.9, 2.3.1.16), encoded by OCPOBL_18985. KEGG R04742; MetaNetX MNXR95200.
- Acetyl-CoA + Hexanoyl-CoA <=> CoA + 3-Oxooctanoyl-CoA in the cytosol. Hexanoyl-CoA:acetyl-CoA C-acyltransferase (EC 2.3.1.9, 2.3.1.16), encoded by OCPOBL_18985. KEGG R04747; MetaNetX MNXR109092.
- CoA + Benzoyl acetyl-CoA <=> H+ + Acetyl-CoA + Benzoyl-CoA in the cytosol. rxn03796 (EC 2.3.1.9, 2.3.1.16), encoded by OCPOBL_18985. KEGG R05506; MetaNetX MNXR109642.
- Acetyl-CoA + Acyl-CoA <=> CoA + 3-Oxoacyl-CoA in the cytosol. Acyl-CoA:acetyl-CoA C-acyltransferase (EC 2.3.1.9, 2.3.1.16), encoded by OCPOBL_18985. KEGG R00391; MetaNetX MNXR100928.
- Acetyl-CoA + Lauroyl-CoA <=> CoA + 3-Oxotetradecanoyl-CoA in the cytosol. Lauroyl-CoA:acetyl-CoA C-acyltransferase (EC 2.3.1.9, 2.3.1.16), encoded by OCPOBL_18985. KEGG R03858; MetaNetX MNXR95201.
- Acetyl-CoA + OPC6-CoA <=> CoA + 3-Oxo-OPC8-CoA in the cytosol. rxn07681 (EC 2.3.1.9, 2.3.1.16), encoded by OCPOBL_18985. KEGG R07891; MetaNetX MNXR111474.
- Acetyl-CoA + OPC4-CoA <=> CoA + 3-Oxo-OPC6-CoA in the cytosol. rxn07685 (EC 2.3.1.9, 2.3.1.16), encoded by OCPOBL_18985. KEGG R07895; MetaNetX MNXR111478.
- Acetyl-CoA + (+)-7-Isojasmonic acid CoA <=> CoA + 3-Oxo-OPC4-CoA in the cytosol. rxn07689 (EC 2.3.1.9, 2.3.1.16), encoded by OCPOBL_18985. KEGG R07899; MetaNetX MNXR111482.
- Acetyl-CoA + (4Z,7Z,10Z,13Z,16Z,19Z)-Docosahexaenoyl-CoA <=> CoA + (6Z,9Z,12Z,15Z,18Z,21Z)-3-Oxotetracosahexa-6,9,12,15,18,21-enoyl-CoA in the cytosol. rxn07727 (EC 2.3.1.9, 2.3.1.16), encoded by OCPOBL_18985. KEGG R07937; MetaNetX MNXR111520.
- Acetyl-CoA + (4Z,7Z,10Z,13Z,16Z)-Docosapentaenoyl-CoA <=> CoA + (6Z,9Z,12Z,15Z,18Z)-3-Oxotetracosapenta-6,9,12,15,18-enoyl-CoA in the cytosol. rxn07743 (EC 2.3.1.9, 2.3.1.16), encoded by OCPOBL_18985. KEGG R07953; MetaNetX MNXR111536.
- CoA + 7-Methyl-3-oxo-6-octenoyl-CoA <=> Acetyl-CoA + 5-Methylhex-4-enoyl-CoA in the cytosol. 7-methyl-3-oxo-6-octenoyl-CoA:acetyl-CoA C-acyltransferase (EC 2.3.1.9, 2.3.1.16), encoded by OCPOBL_18985. KEGG R08091; MetaNetX MNXR111670.
- CoA + 5-Methyl-3-oxo-4-hexenoyl-CoA <=> H+ + Acetyl-CoA + Dimethylacryloyl-CoA in the cytosol. 3-methylcrotonyl-CoA:acetyl-CoA C-acyltransferase (EC 2.3.1.9, 2.3.1.16), encoded by OCPOBL_18985. KEGG R08095; MetaNetX MNXR111674.
- H+ + NADH + Tiglyl-CoA => NAD + 2-Methylbutyryl-CoA in the cytosol. 2-methyl-branched-chain-acyl-CoA:NAD+ 2-oxidoreductase (EC 1.3.8.5, 1.3.1.52), encoded by OCPOBL_18970.
- CoA + 3alpha,7alpha-Dihydroxy-5beta-24-oxocholestanoyl-CoA => Propionyl-CoA + Chenodeoxyglycocholoyl-CoA in the cytosol. acetyl-CoA C-acyltransferase, putative / 3-ketoacyl-CoA thiolase, putative (EC 2.3.1.9, 2.3.1.16), encoded by OCPOBL_18985.
- CoA + 3-Oxostearoyl-CoA => H+ + Acetyl-CoA + Palmitoyl-CoA in the cytosol. 3-ketoacyl-CoA thiolase (EC 2.3.1.9, 2.3.1.16), encoded by OCPOBL_18985.

Genes: OCPOBL_18985, OCPOBL_18970